Generated from BioCyc Pathway/Genome Database (bernardnguyen/RetSynth): acylated cyanidin galactoside biosynthesis
Organism: an organism or community that the file does not name
12 reactions and 2 genes.

1. RXN-13960, EC 2.4.1.294
   cyanidin + UDP-alpha-D-galactose => cyanidin-3-O-beta-D-galactoside + UDP  (CCO-CYTOSOL)
   Genes: () or (G-17972) or ()

2. RXN-13974, EC 2.4.2.50
   UDP-alpha-D-xylose + cyanidin-3-O-beta-D-galactoside => H+ + UDP + cyanidin 3-O-(beta-D-xylosyl-(1->2)-beta-D-galactoside)  (CCO-CYTOSOL)
   Genes: (G-17973) or ()

3. cyanidin 3-O-glactoside 2"-O-xyloside glucosykltransferase (RXN-15321), EC 2.4.1.-
   cyanidin 3-O-(beta-D-xylosyl-(1->2)-beta-D-galactoside) + UDP-alpha-D-glucose => cyanidin 3-O-(6-O-beta-D-glucosyl-2-O-beta-D-xylosyl-beta-D-galactoside) + UDP + H+  (CCO-CYTOSOL)

4. RXN-13962-CPD-14999/CPD-8674//CPD-15000/ALPHA-GLUCOSE/PROTON.51., EC 2.3.1.213
   cyanidin 3-O-(6-O-beta-D-glucosyl-2-O-beta-D-xylosyl-beta-D-galactoside) + 1-O-(4-coumaroyl)-beta-D-glucose => cyanidin O-O-[6-O-(6-O-4-hydroxycinnamoyl-beta-D-glucosyl)-2-O-beta-D-xylosyl-beta-D-galactoside] + alpha-D-glucopyranose + H+  (CCO-CYTOSOL)

5. RXN-13962-CPD-14999/CPD-8674//CPD-15000/GLC/PROTON.41., EC 2.3.1.213
   cyanidin 3-O-(6-O-beta-D-glucosyl-2-O-beta-D-xylosyl-beta-D-galactoside) + 1-O-(4-coumaroyl)-beta-D-glucose => cyanidin O-O-[6-O-(6-O-4-hydroxycinnamoyl-beta-D-glucosyl)-2-O-beta-D-xylosyl-beta-D-galactoside] + beta-D-glucopyranose + H+  (CCO-CYTOSOL)

6. RXN-13962, EC 2.3.1.213
   cyanidin 3-O-(6-O-beta-D-glucosyl-2-O-beta-D-xylosyl-beta-D-galactoside) + 1-O-(4-coumaroyl)-beta-D-glucose => cyanidin O-O-[6-O-(6-O-4-hydroxycinnamoyl-beta-D-glucosyl)-2-O-beta-D-xylosyl-beta-D-galactoside] + D-glucopyranose + H+  (CCO-CYTOSOL)

7. RXN-15323-CPD-14999/CPD-15281//CPD-16529/ALPHA-GLUCOSE/PROTON.52., EC 2.3.1.213
   cyanidin 3-O-(6-O-beta-D-glucosyl-2-O-beta-D-xylosyl-beta-D-galactoside) + 1-O-feruloyl-beta-D-glucose => cyanidin O-O-[6-O-(6-O-feruloyl-beta-D-glucosyl)-2-O-beta-D-xylosyl-beta-D-galactoside] + alpha-D-glucopyranose + H+  (CCO-CYTOSOL)

8. RXN-15323-CPD-14999/CPD-15281//CPD-16529/GLC/PROTON.42., EC 2.3.1.213
   cyanidin 3-O-(6-O-beta-D-glucosyl-2-O-beta-D-xylosyl-beta-D-galactoside) + 1-O-feruloyl-beta-D-glucose => cyanidin O-O-[6-O-(6-O-feruloyl-beta-D-glucosyl)-2-O-beta-D-xylosyl-beta-D-galactoside] + beta-D-glucopyranose + H+  (CCO-CYTOSOL)

9. RXN-15323, EC 2.3.1.213
   cyanidin 3-O-(6-O-beta-D-glucosyl-2-O-beta-D-xylosyl-beta-D-galactoside) + 1-O-feruloyl-beta-D-glucose => cyanidin O-O-[6-O-(6-O-feruloyl-beta-D-glucosyl)-2-O-beta-D-xylosyl-beta-D-galactoside] + D-glucopyranose + H+  (CCO-CYTOSOL)

10. RXN-15322-CPD-14999/1-O-SINAPOYL-BETA-D-GLUCOSE//CPD-16528/ALPHA-GLUCOSE/PROTON.70., EC 2.3.1.213
   cyanidin 3-O-(6-O-beta-D-glucosyl-2-O-beta-D-xylosyl-beta-D-galactoside) + 1-O-sinapoyl-beta-D-glucose => cyanidin O-O-[6-O-(6-O-sinapoyl-beta-D-glucosyl)-2-O-beta-D-xylosyl-beta-D-galactoside] + alpha-D-glucopyranose + H+  (CCO-CYTOSOL)

11. RXN-15322-CPD-14999/1-O-SINAPOYL-BETA-D-GLUCOSE//CPD-16528/GLC/PROTON.60., EC 2.3.1.213
   cyanidin 3-O-(6-O-beta-D-glucosyl-2-O-beta-D-xylosyl-beta-D-galactoside) + 1-O-sinapoyl-beta-D-glucose => cyanidin O-O-[6-O-(6-O-sinapoyl-beta-D-glucosyl)-2-O-beta-D-xylosyl-beta-D-galactoside] + beta-D-glucopyranose + H+  (CCO-CYTOSOL)

12. RXN-15322, EC 2.3.1.213
   cyanidin 3-O-(6-O-beta-D-glucosyl-2-O-beta-D-xylosyl-beta-D-galactoside) + 1-O-sinapoyl-beta-D-glucose => cyanidin O-O-[6-O-(6-O-sinapoyl-beta-D-glucosyl)-2-O-beta-D-xylosyl-beta-D-galactoside] + D-glucopyranose + H+  (CCO-CYTOSOL)